One subsystem of Path2Models BMID000000141007, a genome-scale metabolic model of Bradyrhizobium sp. (strain ORS278): 10 reactions and 34 genes.
The model assigns no subsystems; reactions are grouped by the KEGG pathway of their KEGG reaction, so a group may be only a fragment of its pathway. Arrows are two-way because the pipeline did not curate directions.

- H2O + crotonoyl-CoA(4-) ⇌ (S)-3-hydroxybutanoyl-CoA(4-) in the intracellular. (S)-3-Hydroxybutanoyl-CoA hydro-lyase (EC 4.2.1.-, 4.2.1.116, 4.2.1.17, 4.2.1.55), encoded by BRADO2663 or BRADO3139 or BRADO6723.
- H(+) + NADH(2-) + acetoacetyl-CoA(4-) ⇌ (S)-3-hydroxybutanoyl-CoA(4-) + NAD(+) in the intracellular. (S)-3-Hydroxybutanoyl-CoA:NAD+ oxidoreductase (EC 1.1.1.157, 1.1.1.211, 1.1.1.35), encoded by BRADO0981 or BRADO6723 or BRADO2315 or BRADO3444 or BRADO6490.
- H2O + NAD(+) + 4-trimethylammoniobutanal ⇌ 2 H(+) + NADH(2-) + 4-(trimethylammonio)butanoate in the intracellular. 4-Trimethylammoniobutanal:NAD+ 1-oxidoreductase (EC 1.2.1.3, 1.2.1.47), encoded by BRADO1387 or BRADO1563 or BRADO2102 or BRADO2486 or BRADO5849.
- H(+) + NADH(2-) + crotonoyl-CoA(4-) ⇌ butanoyl-CoA + NAD(+) in the intracellular. Butanoyl-CoA:(acceptor) 2,3-oxidoreductase (EC 1.3.1.44, 1.3.8.1, 1.3.99.2), encoded by BRADO2179 or BRADO2575 or BRADO3035 or BRADO0653 or BRADO3126 or BRADO6881 or BRADO6906 or BRADO7111.
- CoA + acetoacetyl-CoA(4-) ⇌ 2 acetyl-CoA(4-) in the intracellular. Acetyl-CoA:acetyl-CoA C-acetyltransferase (EC 2.3.1.16, 2.3.1.9), encoded by BRADO0562 or BRADO0929 or BRADO0983 or BRADO2393 or BRADO2565 or BRADO3110 or BRADO3134 or BRADO4314 or BRADO6724.
- a 2-oxocarboxylate + D-lysinium(1+) ⇌ a D-amino acid + 6-amino-2-oxohexanoic acid zwitterion in the intracellular. D-Lysine:2-oxocarboxylate aminotransferase (EC 2.6.1.21), encoded by BRADO6144.
- 2 H(+) + 2-oxoadipate(2-) + Enzyme N6-(lipoyl)lysine ⇌ CO(2) + [Dihydrolipoyllysine-residue succinyltransferase] S-glutaryldihydrolipoyllysine in the intracellular. 2-Oxoadipate:lipoamde 2-oxidoreductase(decarboxylating and acceptor-succinylating) (EC 1.2.4.2), encoded by BRADO0406.
- dihydrolipoylprotein + glutaryl-CoA(5-) ⇌ CoA + [Dihydrolipoyllysine-residue succinyltransferase] S-glutaryldihydrolipoyllysine in the intracellular. Glutaryl-CoA:dihydrolipoamide S-succinyltransferase (EC 2.3.1.61), encoded by BRADO0407.
- CO(2) + crotonoyl-CoA(4-) + a reduced electron-transfer flavoprotein ⇌ Electron-transferring flavoprotein + glutaryl-CoA(5-) in the intracellular. Glutaryl-CoA:(acceptor) 2,3-oxidoreductase (decarboxylating) (EC 1.3.8.6, 1.3.99.7), encoded by BRADO2134.
- L-lysinium(1+) ⇌ (3S)-3,6-diammoniohexanoate in the intracellular. L-Lysine 2,3-aminomutase (EC 5.4.3.2), encoded by BRADO3588.

Subsystem: Lysine degradation